AGORA2 Salmonella enterica subsp enterica serovar Agona str 32 A 00: Folate metabolism
Organism: Salmonella enterica subsp enterica serovar Agona str 32 A 00
28 reactions and 30 genes.

reaction | equation | compartment | EC | gene rule | PMID
4-amino-4-deoxychorismate synthase | chorismate + L-glutamine → 4-amino-4-deoxychorismate + L-glutamate | cytosol | 2.6.1.85 | 1265646.3.759_21.peg or 1265646.3.920_22.peg | -
4-aminobenzoate synthase | 4-amino-4-deoxychorismate → 4-Aminobenzoate + proton + Pyruvate | cytosol | 4.1.3.38 | 1265646.3.1881.peg | -
dihydropteroate synthase | 2-Amino-4-hydroxy-6-hydroxymethyl-7,8-dihydropteridine + 4-Aminobenzoate → Dihydropteroate + Water | cytosol | 2.5.1.15 | (SA32_RS19280 or SA32_RS10030 or WP_000764711.1) or WP_000445179.1 | -
dihydrofolate synthase | ATP + Dihydropteroate + L-glutamate → ADP + 7,8-Dihydrofolate + proton + hydrogenphosphate | cytosol | 6.3.2.12 | 1265646.3.2125_11_19.peg | -
dihydrofolate reductase | 7,8-Dihydrofolate + Nicotinamide adenine dinucleotide phosphate ⇌ Folate + Nicotinamide adenine dinucleotide phosphate - reduced | cytosol | 1.5.1.3 | WP_000624379.1 or SA32_RS07905 | -
Dihydrofolate Reductase | 7,8-Dihydrofolate + proton + Nicotinamide adenine dinucleotide phosphate - reduced ⇌ Nicotinamide adenine dinucleotide phosphate + 5,6,7,8-Tetrahydrofolate | cytosol | 1.5.1.3 | 1265646.3.117_12.peg | -
5-Formyltetrahydrofolate:L-glutamate N-formiminotransferase | 5-formyltetrahydrofolate(2-) + L-glutamate ⇌ proton + N-Formyl-L-glutamate + 5,6,7,8-Tetrahydrofolate | cytosol | - | SA32_RS27505 or WP_001285165.1 | -
TetrahydrofolateL-glutamate gamma-ligase (ADP-forming) | ATP + L-glutamate + 5,6,7,8-Tetrahydrofolate → ADP + proton + hydrogenphosphate + Tetrahydrofolyl-[Glu](2) | cytosol | 6.3.2.17 | 1265646.3.2125_11_19.peg | -
Glutamate formiminotransferase (EC 2.1.2.5) @ Glutamate formyltransferase | 5-Formiminotetrahydrofolate + L-glutamate ⇌ N-Formimidoyl-L-glutamate + proton + 5,6,7,8-Tetrahydrofolate | cytosol | 2.1.2.5 | SA32_RS27505 or WP_001285165.1 | -
Glycine Cleavage System | Glycine + Nicotinamide adenine dinucleotide + 5,6,7,8-Tetrahydrofolate → Carbon dioxide + 5,10-Methylenetetrahydrofolate + Nicotinamide adenine dinucleotide - reduced + Ammonium | cytosol | 2.1.2.10 | WP_024140517.1 or (WP_001028589.1 or SA32_RS14650) | -
methylenetetrahydrofolate reductase NADPH2 | 5-Methyltetrahydrofolate + Nicotinamide adenine dinucleotide phosphate ⇌ 2 proton + 5,10-Methylenetetrahydrofolate + Nicotinamide adenine dinucleotide phosphate - reduced | cytosol | 1.5.1.20 | WP_000007508.1 or SA32_RS18535 | -
Methylenetetrahydrofolate Dehydrogenase (NADP) | 5,10-Methylenetetrahydrofolate + Nicotinamide adenine dinucleotide phosphate ⇌ 5,10-Methenyltetrahydrofolate + Nicotinamide adenine dinucleotide phosphate - reduced | cytosol | 1.5.1.5 | SA32_RS13310 and SA32_RS13310 | -
aminomethyltransferase | 5-formyltetrahydrofolate(2-) + proton ⇌ Water + 5,10-Methenyltetrahydrofolate | cytosol | - | SA32_RS14650 or WP_001028589.1 | -
Methenyltetrahydrofolate Cyclohydrolase | Water + 5,10-Methenyltetrahydrofolate ⇌ 10-Formyltetrahydrofolate + proton | cytosol | 3.5.4.9 | SA32_RS13310 and SA32_RS13310 | -
Folylpolyglutamate Synthetase (10Fthf) | 10-Formyltetrahydrofolate + ATP + 4 L-glutamate → 10-formyltetrahydrofolate-[Glu](5) + ADP + 3 Water + proton + hydrogenphosphate | cytosol | 6.3.2.17 | SA32_RS16870 and SA32_RS16870 | -
formyltetrahydrofolate deformylase | 10-Formyltetrahydrofolate + Water → Formate + proton + 5,6,7,8-Tetrahydrofolate | cytosol | 3.5.1.10 | SA32_RS14495 or WP_001191152.1 | -
rxn03005 | N2-Formyl-N1-(5-phospho-D-ribosyl)glycinamide + 2 proton + 5,6,7,8-Tetrahydrofolate ⇌ N1-(5-Phospho-D-ribosyl)glycinamide + Water + 5,10-Methenyltetrahydrofolate | cytosol | - | SA32_RS14650 or WP_001028589.1 | -
dihydropteroate synthase | 2-Amino-4-hydroxy-6-hydroxymethyl-7,8-dihydropteridine diphosphate + 4-Aminobenzoate → Dihydropteroate + Diphosphate | cytosol | 2.5.1.15 | 1265646.3.599.peg | -
Meso-diaminopimelate D-dehydrogenase | meso-2,6-Diaminoheptanedioate + Water + Nicotinamide adenine dinucleotide phosphate ⇌ proton + L-2-Amino-6-oxopimelate + Nicotinamide adenine dinucleotide phosphate - reduced + Ammonium | cytosol | 1.4.1.16 | 1265646.3.2376.peg | -
Dihydroneopterin triphosphate pyrophosphatase | 7,8-dihydroneopterin 3-triphosphate(4-) + Water → Dihydroneopterin monophosphate + proton + Diphosphate | cytosol | 3.6.1.- | - | -
Dihydroneopterin monophosphate dephosphorylase | Dihydroneopterin monophosphate + Water → Dihydroneopterin + hydrogenphosphate | cytosol | 3.6.1.- | - | -
dihydroneopterin aldolase | Dihydroneopterin → 2-Amino-4-hydroxy-6-hydroxymethyl-7,8-dihydropteridine + glycolaldehyde | cytosol | 4.1.2.25 | 1265646.3.3650_7.peg | -
2-amino-4-hydroxy-6-hydroxymethyldihydropteridine diphosphokinase | 2-Amino-4-hydroxy-6-hydroxymethyl-7,8-dihydropteridine + ATP → 2-Amino-4-hydroxy-6-hydroxymethyl-7,8-dihydropteridine diphosphate + AMP + proton | cytosol | 2.7.6.3 | 1265646.3.4247.peg | -
5-Formethyltetrahydrofolate Cyclo-Ligase | 5-formyltetrahydrofolate(2-) + ATP → ADP + 5,10-Methenyltetrahydrofolate + hydrogenphosphate | cytosol | 6.3.3.2 | (SA32_RS07585 or WP_006692600.1) or WP_001263741.1 | -
GTP 7, 8-8, 9-Dihydrolase | GTP + Water → Formamidopyrimidine nucleoside triphosphate | cytosol | 3.5.4.16 | SA32_RS25500 | -
Formamidopyrimidine Nucleoside Triphosphate 7, 8-8, 9-Dihydrolase | Formamidopyrimidine nucleoside triphosphate + Water → 2,5-Diaminopyrimidine nucleoside triphosphate + Formate + proton | cytosol | 3.5.4.16 | SA32_RS25500 | -
GTP 7, 8-8, 9-Dihydrolase | 2,5-Diaminopyrimidine nucleoside triphosphate → 2,5-Diamino-6-(5-triphosphoryl-3,4-trihydroxy-2-oxopentyl)- amino-4-oxopyrimidine | cytosol | 3.5.4.16 | SA32_RS25500 | -
2-Amino-4-Hydroxy-6- (Erythro-1, 2, 3-Trihydroxypropyl) Dihydropteridine Triphosphate 7, 8-8, 9-Dihydrolase | 7,8-dihydroneopterin 3-triphosphate(4-) + Water → 2,5-Diamino-6-(5-triphosphoryl-3,4-trihydroxy-2-oxopentyl)- amino-4-oxopyrimidine | cytosol | 3.5.4.16 | SA32_RS25500 | -

Genes: SA32_RS27505, WP_001285165.1, 1265646.3.1881.peg, 1265646.3.759_21.peg, 1265646.3.920_22.peg, 1265646.3.2376.peg, WP_000624379.1, SA32_RS07905, 1265646.3.117_12.peg, 1265646.3.2125_11_19.peg, 1265646.3.3650_7.peg, SA32_RS19280, SA32_RS10030, WP_000764711.1, WP_000445179.1, 1265646.3.599.peg, SA32_RS14650, WP_001028589.1, SA32_RS16870, SA32_RS07585, WP_006692600.1, WP_001263741.1, SA32_RS14495, WP_001191152.1, WP_024140517.1, 1265646.3.4247.peg, WP_000007508.1, SA32_RS18535, SA32_RS13310, SA32_RS25500